Geraniol degradation in Lacticaseibacillus rhamnosus
Subsystem of Lactobacillus rhamnosus strain Lrh15 (Tjmoutinho/Lactobacillus), a genome-scale metabolic model of Lacticaseibacillus rhamnosus. It holds 3 reactions and 1 gene.
The model file names no subsystems; reactions are grouped by the subsystem or pathway that their identifiers have in BiGG, VMH, KEGG or MetaCyc, so a group may be only a fragment of its pathway.

reaction | equation | compartment | EC | gene rule | PMID
rxn07875_c: rxn07875 | H2O + NAD + Geranial <=> NADH + 2 H+ + Geranic acid | cytosol | 1.2.1.-, 1.2.1.86 | 47715_._147_._peg_._501 | -
rxn07876_c: rxn07876 | H2O + NAD + (R)-(+)-Citronellal <=> NADH + 2 H+ + Citronellate | cytosol | 1.2.1.- | 47715_._147_._peg_._501 | -
rxn07885_c: rxn07885 | H2O + NAD + (S)-(-)-Citronellal <=> NADH + 2 H+ + Citronellate | cytosol | 1.2.1.- | 47715_._147_._peg_._501 | -